Pathway: Nicotinate and nicotinamide metabolism - Pseudomonas aeruginosa PA1R
KEGG pathway paer00760
Organism: Pseudomonas aeruginosa PA1R (Prokaryotes > Bacteria > other Gammaproteobacteria > Pseudomonas)
Genes are placed on KEGG's reference pathway by orthology. The organism may not use every step.
Class: Metabolism > Metabolism of cofactors and vitamins

NAD biosynthesis, aspartate => quinolinate => NAD (module M00115, complete in this genome)
Step 1: L-Aspartate => Iminoaspartate. L-Aspartate + Oxygen <=> Iminoaspartate + Hydrogen peroxide (R00481, EC 1.4.3.16). Catalysed by L-aspartate oxidase: PA1R_gp4254.
Step 2: Iminoaspartate => Quinolinate. Quinolinate + 2 H2O + Orthophosphate <=> Iminoaspartate + Glycerone phosphate (R04292, EC 2.5.1.72). Catalysed by quinolinate synthase: PA1R_gp4601.
Step 3: Quinolinate => Nicotinate D-ribonucleotide. Nicotinate D-ribonucleotide + Diphosphate + CO2 <=> Quinolinate + 5-Phospho-alpha-D-ribose 1-diphosphate (R03348, EC 2.4.2.19). Catalysed by nicotinate-nucleotide pyrophosphorylase (carboxylating): PA1R_gp2425.
Step 4: Nicotinate D-ribonucleotide <=> Deamino-NAD+. ATP + Nicotinate D-ribonucleotide <=> Diphosphate + Deamino-NAD+ (R03005, EC 2.7.7.18). Catalysed by nicotinate-nucleotide adenylyltransferase: PA1R_gp1895.
Step 5: Deamino-NAD+ => NAD+. ATP + Deamino-NAD+ + Ammonia <=> AMP + Diphosphate + NAD+ (R00189, EC 6.3.1.5). Catalysed by NAD+ synthase: PA1R_gp2842.

Further reactions
Nicotinate => 6-Hydroxynicotinate. Nicotinate + H2O + 2 Ferricytochrome <=> 6-Hydroxynicotinate + 2 Ferrocytochrome + 2 H+ (R09473, EC 1.17.2.1). Catalysed by nicotinate dehydrogenase subunit A: PA1R_gp5183; nicotinate dehydrogenase subunit B: PA1R_gp5182.
Succinate semialdehyde => Succinate. Succinate semialdehyde + NAD+ + H2O <=> Succinate + NADH + H+ (R00713, EC 1.2.1.16). Catalysed by succinate-semialdehyde dehydrogenase / glutarate-semialdehyde dehydrogenase: PA1R_gp3773.
Succinate semialdehyde => Succinate. Succinate semialdehyde + NADP+ + H2O <=> Succinate + NADPH + H+ (R00714, EC 1.2.1.16, 1.2.1.79). Catalysed by succinate-semialdehyde dehydrogenase / glutarate-semialdehyde dehydrogenase: PA1R_gp3773.
Nicotinate D-ribonucleotide <=> Nicotinate. Nicotinate D-ribonucleotide + Diphosphate + ADP + Orthophosphate <=> Nicotinate + 5-Phospho-alpha-D-ribose 1-diphosphate + ATP + H2O + H+ (R01724, EC 6.3.4.21). Catalysed by nicotinate phosphoribosyltransferase: PA1R_gp2276, PA1R_gp2841.
Nicotinate D-ribonucleotide => Nicotinate D-ribonucleoside. Nicotinate D-ribonucleotide + H2O <=> Nicotinate D-ribonucleoside + Orthophosphate (R03346, EC 3.1.3.5). Catalysed by 5'/3'-nucleotidase: PA1R_gp1443.
Deamino-NAD+ => Nicotinate D-ribonucleotide. Deamino-NAD+ + H2O <=> AMP + Nicotinate D-ribonucleotide (R03004, EC 3.6.1.22, 3.6.1.9). Catalysed by NAD+ diphosphatase: PA1R_gp5448; nucleoside triphosphate diphosphatase: PA1R_gp4461.
NAD+ => Nicotinamide. NAD+ + H2O <=> Nicotinamide + ADP-ribose (R00102, EC 3.2.2.5). Catalysed by NAD(P)(+) glycohydrolase toxin Tse6: PA1R_gp0491, PA1R_gp3607.
Nicotinamide => Nicotinate. Nicotinamide + H2O <=> Nicotinate + Ammonia (R01268, EC 3.5.1.19). Catalysed by nicotinamidase/pyrazinamidase: PA1R_gp2840.
NAD+ => Nicotinamide D-ribonucleotide. NAD+ + H2O <=> AMP + Nicotinamide D-ribonucleotide (R00103, EC 3.6.1.22, 3.6.1.9). Catalysed by NAD+ diphosphatase: PA1R_gp5448; nucleoside triphosphate diphosphatase: PA1R_gp4461.
Nicotinamide D-ribonucleotide <=> NAD+. ATP + Nicotinamide D-ribonucleotide <=> Diphosphate + NAD+ (R00137, EC 2.7.7.18). Catalysed by nicotinate-nucleotide adenylyltransferase: PA1R_gp1895.
NAD+ => NADP+. ATP + NAD+ <=> ADP + NADP+ (R00104, EC 2.7.1.23). Catalysed by NAD+ kinase: PA1R_gp0924.
NAD+ <=> NADP+. NADPH + NAD+ <=> NADP+ + NADH (R00112, EC 1.6.1.1). Catalysed by NAD(P) transhydrogenase: PA1R_gp0824.
NAD+ => Nicotinamide. NAD+ + Histone N6-acetyl-L-lysine + H2O <=> Nicotinamide + Histone-L-lysine + O-Acetyl-ADP-ribose + H+ (R10633, EC 2.3.1.286). Catalysed by NAD-dependent protein deacetylase/lipoamidase: PA1R_gp4738, PA1R_gp4807.
NAD+ => Nicotinamide. NAD+ + Protein N6-acetyl-L-lysine + H2O <=> Nicotinamide + Protein lysine + O-Acetyl-ADP-ribose + H+ (R10634, EC 2.3.1.286). Catalysed by NAD-dependent protein deacetylase/lipoamidase: PA1R_gp4738, PA1R_gp4807.
NAD+ <=> NADP+. NADPH + NAD+ + H+ <=> NADP+ + NADH + H+ (R13176, EC 7.1.1.1). Catalysed by proton-translocating NAD(P)+ transhydrogenase subunit alpha: PA1R_gp3708, PA1R_gp3709; proton-translocating NAD(P)+ transhydrogenase subunit beta: PA1R_gp3710.
Nicotinamide D-ribonucleotide => Nicotinate D-ribonucleotide. Nicotinamide D-ribonucleotide + H2O <=> Nicotinate D-ribonucleotide + Ammonia (R02322, EC 3.5.1.42). Catalysed by nicotinamide-nucleotide amidase: C-terminal domain of CinA type S (PA1R_gp1436), PA1R_gp5620.
Nicotinamide D-ribonucleotide => Nicotinamide-beta-riboside. Nicotinamide D-ribonucleotide + H2O <=> Nicotinamide-beta-riboside + Orthophosphate (R02323, EC 3.1.3.5). Catalysed by 5'/3'-nucleotidase: PA1R_gp1443.

Compounds on the reference map, across all species
NAD+; NADP+; Pyruvate; Succinate; L-Aspartate; Glycerone phosphate; Fumarate; Nicotinamide; Propanoate; Succinate semialdehyde; Nicotinate; 4-Aminobutanoate; Nicotinamide D-ribonucleotide; Nicotine; Deamino-NAD+; 2,3-Dimethylmaleate; 6-Hydroxynicotinate; (S)-6-Hydroxynicotine; 2,5-Dihydroxypyridine; Nicotinate D-ribonucleotide; 6-Hydroxypseudooxynicotine; Maleic acid; Maleamate; Methylitaconate; 1-Methylnicotinamide; 2-Methyleneglutarate; (R)-6-Hydroxynicotine; 2,6-Dihydroxypyridine; Nicotinamide-beta-riboside; 2,3,6-Trihydroxypyridine; (2R,3S)-2,3-Dimethylmalate; Quinolinate; 6-Oxo-1,4,5,6-tetrahydronicotinate; Nicotinurate; Iminoaspartate; Nicotinate D-ribonucleoside; N1-Methyl-2-pyridone-5-carboxamide; N1-Methyl-4-pyridone-5-carboxamide; 1-Methylpyrrolinium; 2,6-Dihydroxynicotinate; 2,6-Dihydroxypseudooxynicotine; 4-Methylaminobutyrate; 2,6-Dihydroxy-N-methylmyosmine; Blue pigment; 2-Formylglutarate; (R)-Nicotine; (S)-2-(Hydroxymethyl)glutarate; N-Formylmaleamic acid; 4-Oxo-1-(3-pyridyl)-1-butanone; 3-Succinoylpyridine; 6-Hydroxy-3-succinoylpyridine; Pseudooxynicotine; 3,3'-Bipyridine-2,2',5,5',6,6'-hexol; 5-(N-Methyl-4,5-dihydro-1H-pyrrol-2-yl)pyridin-2-ol; N-Methylmyosmine

Modules complete in this genome
NAD biosynthesis, aspartate => quinolinate => NAD (M00115)

Related pathways
Citrate cycle (TCA cycle); Alanine, aspartate and glutamate metabolism; Tryptophan metabolism; Pyruvate metabolism; C5-Branched dibasic acid metabolism
